L-rhamnose degradation I in an organism or community that the file does not name
Subsystem of B_wexlerae (DriesClose/Validation-PaRMMoSaHN), a genome-scale metabolic model of an organism or community that the file does not name. It holds 4 reactions and 2 genes.

reaction | equation | compartment | EC | gene rule | PMID
ATP:L-xylulose 1-phosphotransferase | ATP + L-Lyxulose -> H+ + ADP + L-Xylulose 1-phosphate | cytosol | 2.7.1.5 | KMAKEL_02345 | -
L-xylulose 1-phosphate glycolaldehyde-lyase (glycerone-phosphate-forming) | L-Xylulose 1-phosphate <-> Glycerone-phosphate + Glycolaldehyde | cytosol | 4.1.2.19 | KMAKEL_07630 | -
L-Rhamnulose-1-phosphate lactaldehyde-lyase | L-Rhamnulose 1-phosphate <-> Glycerone-phosphate + L-Lactaldehyde | cytosol | 4.1.2.19 | KMAKEL_07630 | -
ATP:L-rhamnulose 1-phosphotransferase | ATP + L-Rhamnulose -> H+ + ADP + L-Rhamnulose 1-phosphate | cytosol | 2.7.1.5 | KMAKEL_02345 | -

Genes: KMAKEL_07630, KMAKEL_02345